Biosynthesis of steroids in an organism or community that the file does not name
Subsystem of iCTH754 (maranasgroup/iCTH669), a genome-scale metabolic model of an organism or community that the file does not name. It holds 4 reactions and 5 genes.
The model file names no subsystems; reactions are grouped by the subsystem or pathway that their identifiers have in BiGG, VMH, KEGG or MetaCyc, so a group may be only a fragment of its pathway.

reaction | equation | compartment | EC | gene rule | PMID
MCS: 2-C-methyl-D-erythritol 2,4-cyclodiphosphate synthase | 2 phospho 4 cytidine5 diphospho 2 C methyl D erythritol c => 2 C methyl D erythritol2 4 cyclodiphosphate c + CMP_c | cytosol | 4.6.1.12 | CLO1313_RS02520_CDS_1 or CLO1313_RS02540_CDS_1 | -
DXRI: 1-deoxy-D-xylulose-5-phosphate reductoisomerase | 1 deoxy D xylulose5 phosphate c + H plus c + NADPH_c => 2 C methyl D erythritol4 phosphate c + NADP_c | cytosol | 1.1.1.267 | CLO1313_RS06185_CDS_1 | -
CMS: 2-C-methyl-D-erythritol 4-phosphate cytidylyltransferase | 2 C methyl D erythritol4 phosphate c + CTP_c => 4 cytidine5 diphospho 2 C methyl D erythritol c + PPi_c | cytosol | 2.7.7.60 | CLO1313_RS02495_CDS_1 | -
IDS2: Dimethylallyl-diphosphate synthase | 1 Hydroxy 2 methyl 2 butenyl 4 diphosphate c + NADPH_c + H plus c => DMAPP_c + H2O_c + NADP_c | cytosol | 1.17.1.2 | CLO1313_RS15600_CDS_1 | -